A KEGG organism pathway
Organism: Curtobacterium sp. YC1 (Prokaryotes > Bacteria > Actinomycetota > Curtobacterium)
Genes are placed on KEGG's reference pathway by orthology. The organism may not use every step.
Only part of this genome's gene assignments is listed here.

[Genes]
  mnmA (I8920_04400): tRNA-uridine 2-sulfurtransferase [K00566; EC 2.8.1.13]
  I8920_12455: sulfurtransferase [K01011; EC 2.8.1.1, 2.8.1.2]
  moaC (I8920_03150): cyclic pyranopterin monophosphate synthase [K03637; EC 4.6.1.17]
  moaA (I8920_12330): GTP 3',8-cyclase [K03639; EC 4.1.99.22]

Name of this pathway: Sulfur relay system - Curtobacterium sp. YC1
KEGG pathway cuy04122
Class: Genetic Information Processing > Folding, sorting and degradation
